Lactobacillus reuteri CF48-3A (Tjmoutinho/Lactobacillus): Phenylpropanoid biosynthesis
Organism: Limosilactobacillus reuteri CF48-3A
4 reactions and 1 gene.
The model file names no subsystems; reactions are grouped by the subsystem or pathway that their identifiers have in BiGG, VMH, KEGG or MetaCyc, so a group may be only a fragment of its pathway.

reaction | equation | compartment | EC | gene rule | PMID
sinapoyl aldehyde:NAD oxidoreductase | H2O + NAD + Sinapaldehyde <-> NADH + 2 H+ + Sinapate | cytosol | 1.2.1.68 | 525341_._3_._peg_._77 | -
sinapoyl aldehyde:NADP oxidoreductase | H2O + NADP + Sinapaldehyde <-> NADPH + 2 H+ + Sinapate | cytosol | 1.2.1.68 | 525341_._3_._peg_._77 | -
Coniferyl aldehyde:NAD oxidoreductase | H2O + NAD + Ferulaldehyde <-> NADH + 2 H+ + Ferulate | cytosol | 1.2.1.68 | 525341_._3_._peg_._77 | -
Coniferyl aldehyde:NADP oxidoreductase | H2O + NADP + Ferulaldehyde <-> NADPH + 2 H+ + Ferulate | cytosol | 1.2.1.68 | 525341_._3_._peg_._77 | -